One subsystem of complete metabolite info (LewisLabUCSD/celegans_reconciliation), a genome-scale metabolic model of an organism or community that the file does not name: 7 reactions and 3 genes.

1. Thymidine kinase, EC 2.7.1.21
   L-Allo-threonine [cytosol] + L-Threonyl-tRNA(Thr) [cytosol] → 2 Guanine [mitochondrion] + Adenosylcobalamin [nucleus] + DTDP C10H13N2O11P2 [nucleus]
   Genes: thk-1
   Note: proteins: Y43C5A.5

2. Thymidylate kinase, EC 2.7.4.9
   L-Allo-threonine [cytosol] + DTDP C10H13N2O11P2 [nucleus] → Guanine [mitochondrion] + Adenosylcobalamin [nucleus] + Desmosterol; 3beta-cholesta-5,24-dien-3-ol [extracellular space]
   Genes: R53.2
   Note: proteins: R53.2

3. Thymidylate synthase, EC 2.1.1.45
   DUDP C9H11N2O11P2 [nucleus] + 1D-myo-Inositol 1-phosphate [cytosol] ⇌ DTDP C10H13N2O11P2 [nucleus] + dhet [cytosol]
   Genes: Y110A7A.4
   Note: proteins: Y110A7A.4

4. Thymidine phosphorylase, EC 2.4.2.4
   phenanthrene [cytosol] + L-Threonyl-tRNA(Thr) [cytosol] ⇌ L-Threonine [cytosol] + 2-Deoxy-D-ribose 1-phosphate [mitochondrion]

5. Thymidylate synthase, EC 2.1.1.45
   DUMP C9H11N2O8P [mitochondrion] + 1D-myo-Inositol 3-phosphate [nucleus] ⇌ DTMP C10H13N2O8P [extracellular space] + 7,8-Dihydrofolate [mitochondrion]
   Genes: Y110A7A.4
   Note: proteins: Y110A7A.4

6. Thymidylate kinase, EC 2.7.4.9
   ATP C10H12N5O13P3 [mitochondrion] + DTMP C10H13N2O8P [extracellular space] → guln [cytosol] + ADP C10H12N5O10P2 [mitochondrion] + DTDP C10H13N2O11P2 [mitochondrion]
   Genes: R53.2
   Note: proteins: R53.2

7. UMPKI_RXN_m, EC 2.7.4.14
   ATP C10H12N5O13P3 [extracellular space] + UDP-D-glucuronate [mitochondrion] → L-Gulono-1,4-lactone [cytosol] + ADP C10H12N5O10P2 [extracellular space] + UDP-N-acetyl-D-glucosamine [mitochondrion]
   Note: Citations: none

Subsystem: purine and pyrimidine metabolism, pyrimidine metabolism